A KEGG organism pathway
Organism: Mycobacterium sp. MS1601 (Prokaryotes > Bacteria > Actinomycetota > Mycobacterium)
Derived from the reference map by orthology, which does not show that the pathway is active here.

[Reaction sequence 1]
1. beta-D-Glucose 6-phosphate => D-Glucono-1,5-lactone 6-phosphate. beta-D-Glucose 6-phosphate + NADP+ <=> D-Glucono-1,5-lactone 6-phosphate + NADPH + H+ (R02736, EC 1.1.1.363, 1.1.1.49). Catalysed by glucose-6-phosphate 1-dehydrogenase: BVC93_00505, BVC93_07275, BVC93_14335, BVC93_23420, BVC93_28435. Alternatively: beta-D-Glucose 6-phosphate + NAD+ <=> D-Glucono-1,5-lactone 6-phosphate + NADH + H+ (R10907, EC 1.1.1.363). Catalysed by glucose-6-phosphate 1-dehydrogenase: BVC93_00505, BVC93_07275, BVC93_14335, BVC93_23420, BVC93_28435.
2. D-Glucono-1,5-lactone 6-phosphate => 6-Phospho-D-gluconate. D-Glucono-1,5-lactone 6-phosphate + H2O <=> 6-Phospho-D-gluconate (R02035, EC 3.1.1.31). Catalysed by 6-phosphogluconolactonase: BVC93_28445.
3. 6-Phospho-D-gluconate => D-Ribulose 5-phosphate. 6-Phospho-D-gluconate + NADP+ <=> D-Ribulose 5-phosphate + CO2 + NADPH + H+ (R01528, EC 1.1.1.44). Catalysed by 6-phosphogluconate dehydrogenase: BVC93_07270, BVC93_12060, BVC93_26340. Alternatively: 6-Phospho-D-gluconate + NAD+ <=> D-Ribulose 5-phosphate + CO2 + NADH + H+ (R10221, EC 1.1.1.343). Catalysed by 6-phosphogluconate dehydrogenase: BVC93_07270, BVC93_12060, BVC93_26340.
4. D-Ribulose 5-phosphate <=> D-Xylulose 5-phosphate (R01529, EC 5.1.3.1). Catalysed by ribulose-phosphate 3-epimerase: BVC93_08055, BVC93_25800, BVC93_28640.
5. From the product of step 3: D-Ribulose 5-phosphate <=> D-Ribose 5-phosphate. D-Ribose 5-phosphate <=> D-Ribulose 5-phosphate (R01056, EC 5.3.1.6). Catalysed by ribose 5-phosphate isomerase B: BVC93_20645, BVC93_27770.
6. D-Ribose 5-phosphate + D-Xylulose 5-phosphate <=> Sedoheptulose 7-phosphate + D-Glyceraldehyde 3-phosphate. Sedoheptulose 7-phosphate + D-Glyceraldehyde 3-phosphate <=> D-Ribose 5-phosphate + D-Xylulose 5-phosphate (R01641, EC 2.2.1.1). Catalysed by transketolase: BVC93_25795, BVC93_28425.
7. Sedoheptulose 7-phosphate + D-Glyceraldehyde 3-phosphate <=> D-Erythrose 4-phosphate + D-Fructose 6-phosphate (R08575, EC 2.2.1.2). Catalysed by transaldolase: BVC93_28430.
8. D-Erythrose 4-phosphate + D-Xylulose 5-phosphate <=> D-Fructose 6-phosphate + D-Glyceraldehyde 3-phosphate. D-Fructose 6-phosphate + D-Glyceraldehyde 3-phosphate <=> D-Erythrose 4-phosphate + D-Xylulose 5-phosphate (R01067, EC 2.2.1.1). Catalysed by transketolase: BVC93_25795, BVC93_28425.
9. D-Fructose 6-phosphate <=> alpha-D-Glucose 6-phosphate. alpha-D-Glucose 6-phosphate <=> D-Fructose 6-phosphate (R13199, EC 5.3.1.9). Catalysed by glucose-6-phosphate isomerase: BVC93_06625.
10. alpha-D-Glucose 6-phosphate <=> beta-D-Glucose 6-phosphate (R02739, EC 5.3.1.9). Catalysed by glucose-6-phosphate isomerase: BVC93_06625.

[Reaction sequence 2]
1. D-Ribulose 5-phosphate + Formaldehyde <=> D-arabino-Hex-3-ulose 6-phosphate (R05338, EC 4.1.2.43). Catalysed by 3-hexulose-6-phosphate synthase: BVC93_00500.
2. D-arabino-Hex-3-ulose 6-phosphate <=> D-Fructose 6-phosphate (R05339, EC 5.3.1.27). Catalysed by 6-phospho-3-hexuloisomerase: BVC93_00495, BVC93_26470.
3. D-Fructose 6-phosphate => D-Fructose 1,6-bisphosphate. ATP + D-Fructose 6-phosphate <=> ADP + D-Fructose 1,6-bisphosphate (R00756, EC 2.7.1.11). Catalysed by ATP-dependent phosphofructokinase / diphosphate-dependent phosphofructokinase: BVC93_00155.
4. D-Fructose 1,6-bisphosphate <=> D-Glyceraldehyde 3-phosphate. D-Fructose 1,6-bisphosphate <=> Glycerone phosphate + D-Glyceraldehyde 3-phosphate (R01068, EC 4.1.2.13). Catalysed by fructose-bisphosphate aldolase, class I: BVC93_25815; fructose-bisphosphate aldolase, class II: BVC93_10960, BVC93_16690, BVC93_23885.

[Further reactions]
* 2-Dehydro-3-deoxy-6-phospho-D-gluconate <=> D-Glyceraldehyde 3-phosphate + Pyruvate (R05605, EC 4.1.2.14). Catalysed by 2-dehydro-3-deoxyphosphogluconate aldolase / (4S)-4-hydroxy-2-oxoglutarate aldolase: BVC93_17040.
* D-Ribose 5-phosphate <=> 5-Phospho-alpha-D-ribose 1-diphosphate. ATP + D-Ribose 5-phosphate <=> AMP + 5-Phospho-alpha-D-ribose 1-diphosphate (R01049, EC 2.7.6.1). Catalysed by ribose-phosphate pyrophosphokinase: BVC93_17165.
* D-Glyceraldehyde => D-Glycerate. D-Glyceraldehyde + H2O + Oxidized ferredoxin <=> D-Glycerate + H+ + Reduced ferredoxin (R08571, EC 1.2.7.5). Catalysed by aldehyde:ferredoxin oxidoreductase: BVC93_32480.
* 2-Dehydro-3-deoxy-D-gluconate => 2-Dehydro-3-deoxy-6-phospho-D-gluconate. ATP + 2-Dehydro-3-deoxy-D-gluconate <=> ADP + 2-Dehydro-3-deoxy-6-phospho-D-gluconate (R01541, EC 2.7.1.45). Catalysed by 2-dehydro-3-deoxygluconokinase: BVC93_17045.
* D-Xylulose 5-phosphate => D-Glyceraldehyde 3-phosphate. D-Xylulose 5-phosphate + Orthophosphate <=> Acetyl phosphate + D-Glyceraldehyde 3-phosphate + H2O (R01621, EC 4.1.2.9). Catalysed by xylulose-5-phosphate/fructose-6-phosphate phosphoketolase: BVC93_26435.
* D-Fructose 6-phosphate <=> D-Fructose 1,6-bisphosphate. Diphosphate + D-Fructose 6-phosphate <=> Orthophosphate + D-Fructose 1,6-bisphosphate (R00764, EC 2.7.1.90). Catalysed by ATP-dependent phosphofructokinase / diphosphate-dependent phosphofructokinase: BVC93_00155.
* D-Fructose 1,6-bisphosphate => D-Fructose 6-phosphate. D-Fructose 1,6-bisphosphate + H2O <=> D-Fructose 6-phosphate + Orthophosphate (R00762, EC 3.1.3.11). Catalysed by fructose-1,6-bisphosphatase I / sedoheptulose-1,7-bisphosphatase: BVC93_25965; fructose-1,6-bisphosphatase II: BVC93_17835.
* alpha-D-Glucose 6-phosphate <=> beta-D-Fructose 6-phosphate (R02740, EC 5.3.1.9). Catalysed by glucose-6-phosphate isomerase: BVC93_06625.
* D-Gluconic acid => 6-Phospho-D-gluconate. ATP + D-Gluconic acid <=> ADP + 6-Phospho-D-gluconate (R01737, EC 2.7.1.12). Catalysed by gluconokinase: BVC93_24175; gluconokinase: BVC93_21465.
* D-Ribose <=> D-Ribose 5-phosphate. ATP + D-Ribose <=> ADP + D-Ribose 5-phosphate (R01051, EC 2.7.1.15). Catalysed by ribokinase: BVC93_21055.
* alpha-D-Ribose 1-phosphate <=> D-Ribose 5-phosphate (R01057, EC 5.4.2.2). Catalysed by phosphoglucomutase: BVC93_00875.
* beta-D-Glucose <=> D-Glucono-1,5-lactone. beta-D-Glucose + NAD+ <=> D-Glucono-1,5-lactone + NADH + H+ (R01520, EC 1.1.1.47). Catalysed by glucose 1-dehydrogenase: BVC93_28990.
* beta-D-Glucose <=> D-Glucono-1,5-lactone. beta-D-Glucose + NADP+ <=> D-Glucono-1,5-lactone + NADPH + H+ (R01521, EC 1.1.1.47). Catalysed by glucose 1-dehydrogenase: BVC93_28990.
* 2-Deoxy-D-ribose 5-phosphate <=> D-Glyceraldehyde 3-phosphate. 2-Deoxy-D-ribose 5-phosphate <=> D-Glyceraldehyde 3-phosphate + Acetaldehyde (R01066, EC 4.1.2.4). Catalysed by deoxyribose-phosphate aldolase: BVC93_05735.
* Deoxyribose <=> 2-Deoxy-D-ribose 5-phosphate. 2-Deoxy-D-ribose 5-phosphate + ADP <=> Deoxyribose + ATP (R02750, EC 2.7.1.15). Catalysed by ribokinase: BVC93_21055.

[Compounds on the reference map, across all species]
Pyruvate; D-Glucose; D-Fructose 6-phosphate; D-Ribose 5-phosphate; D-Glyceraldehyde 3-phosphate; 5-Phospho-alpha-D-ribose 1-diphosphate; D-Ribose; 3-Phospho-D-glycerate; D-Glucono-1,5-lactone; D-Ribulose 5-phosphate; 2-Dehydro-3-deoxy-D-gluconate; beta-D-Glucose; D-Xylulose 5-phosphate; D-Gluconic acid; D-Glycerate; D-Erythrose 4-phosphate; 6-Phospho-D-gluconate; D-Fructose 1,6-bisphosphate; D-Glyceraldehyde; alpha-D-Ribose 1-phosphate; 2-Phospho-D-glycerate; alpha-D-Glucose 6-phosphate; 2-Deoxy-D-ribose 1-phosphate; 2-Deoxy-D-ribose 5-phosphate; D-Ribose 1,5-bisphosphate; beta-D-Glucose 6-phosphate; D-Ribulose 1,5-bisphosphate; 6-Phospho-2-dehydro-D-gluconate; D-Glucono-1,5-lactone 6-phosphate; Deoxyribose; Sedoheptulose; 2-Amino-2-deoxy-D-gluconate; 2-Dehydro-3-deoxy-6-phospho-D-gluconate; Sedoheptulose 7-phosphate; D-arabino-Hex-3-ulose 6-phosphate; 2-Keto-D-gluconic acid; D-Glucosaminate-6-phosphate

Name of this pathway: Pentose phosphate pathway - Mycobacterium sp. MS1601
KEGG pathway myw00030
Class: Metabolism > Carbohydrate metabolism

The pentose phosphate pathway is a process of glucose turnover that produces NADPH as reducing equivalents and pentoses as essential parts of nucleotides. There are two different phases in the pathway. One is irreversible oxidative phase in which glucose-6P is converted to ribulose-5P by oxidative decarboxylation, and NADPH is generated. The other is reversible non-oxidative phase in which phosphorylated sugars are interconverted to generate xylulose-5P, ribulose-5P, and ribose-5P. Phosphoribosyl pyrophosphate (PRPP) formed from ribose-5P is an activated compound used in the biosynthesis of histidine and purine/pyrimidine nucleotides. This pathway map also shows the Entner-Doudoroff pathway where 6-P-gluconate is dehydrated and then cleaved into pyruvate and glyceraldehyde-3P.

[Modules complete in this genome]
* Formaldehyde assimilation, ribulose monophosphate pathway (M00345)
* Pentose phosphate pathway (Pentose phosphate cycle) (M00004)
* PRPP biosynthesis, ribose-5P => PRPP (M00005)
* Pentose phosphate pathway, oxidative phase, glucose-6P => ribulose-5P (M00006)
* Pentose phosphate pathway, non-oxidative phase, fructose-6P => ribose-5P (M00007)

[Related pathways]
* Glycolysis / Gluconeogenesis; Pentose and glucuronate interconversions; Galactose metabolism; Purine metabolism; Pyrimidine metabolism; Histidine metabolism; Glyoxylate and dicarboxylate metabolism; Vitamin B6 metabolism
